Fructose and mannose metabolism - Priestia megaterium DSM 319
KEGG pathway bmd00051
Organism: Priestia megaterium DSM 319 (Prokaryotes > Bacteria > Bacilli > Priestia)
Derived from the reference map by orthology, which does not show that the pathway is active here.
Class: Metabolism > Carbohydrate metabolism

## GDP-Man biosynthesis, Man => GDP-Man (module M01015, partly present)
1) D-Mannose => D-Mannose 6-phosphate. Reaction R01326. No gene is listed for this step.
2) D-Mannose 6-phosphate <=> D-Mannose 1-phosphate (R01818, EC 5.4.2.8). Catalysed by mannose-1-phosphate guanylyltransferase / phosphomannomutase: BMD_4494.
3) D-Mannose 1-phosphate => GDP-mannose. GTP + D-Mannose 1-phosphate <=> Diphosphate + GDP-mannose (R00885, EC 2.7.7.13). Catalysed by mannose-1-phosphate guanylyltransferase / phosphomannomutase: BMD_4494.

## Further reactions
* D-Fructose => D-Fructose 6-phosphate. ATP + D-Fructose <=> ADP + D-Fructose 6-phosphate (R00760, EC 2.7.1.4). Catalysed by fructokinase: BMD_1144, BMD_2041, BMD_3586.
* D-Fructose 6-phosphate => D-Fructose 1,6-bisphosphate. ATP + D-Fructose 6-phosphate <=> ADP + D-Fructose 1,6-bisphosphate (R00756, EC 2.7.1.11). Catalysed by 6-phosphofructokinase 1: pfkA (BMD_3977).
* D-Fructose 1,6-bisphosphate => D-Fructose 6-phosphate. D-Fructose 1,6-bisphosphate + H2O <=> D-Fructose 6-phosphate + Orthophosphate (R00762, EC 3.1.3.11). Catalysed by fructose-1,6-bisphosphatase III: fbp (BMD_3400).
* D-Fructose 1,6-bisphosphate <=> D-Glyceraldehyde 3-phosphate. D-Fructose 1,6-bisphosphate <=> Glycerone phosphate + D-Glyceraldehyde 3-phosphate (R01068, EC 4.1.2.13). Catalysed by fructose-bisphosphate aldolase, class II: fba (BMD_5161).
* D-Glyceraldehyde 3-phosphate <=> Glycerone phosphate (R01015, EC 5.3.1.1). Catalysed by triosephosphate isomerase (TIM): tpiA (BMD_5036).
* D-Fructose 1-phosphate <=> Glycerone phosphate + D-Glyceraldehyde (R02568, EC 4.1.2.13). Catalysed by fructose-bisphosphate aldolase, class II: fba.
* D-Fructose 1-phosphate => D-Fructose 1,6-bisphosphate. ATP + D-Fructose 1-phosphate <=> ADP + D-Fructose 1,6-bisphosphate (R13203, EC 2.7.1.56). Catalysed by 1-phosphofructokinase: pfkB (BMD_2087).
* D-Fructose => D-Fructose 1-phosphate. Protein N(pi)-phospho-L-histidine + D-Fructose <=> Protein histidine + D-Fructose 1-phosphate (R03232, EC 2.7.1.202). Catalysed by fructose PTS system EIIBC or EIIC component: fruA (BMD_2088); fructose PTS system EIID component: levG (BMD_1573); fructose PTS system EIIA component: levD (BMD_1570); fructose PTS system EIIB component: levE (BMD_1571); fructose PTS system EIIC component: levF (BMD_1572).
* Fructan => D-Fructose. Fructan(n+1) + H2O <=> D-Fructose + Fructan(n) (R00879, EC 3.2.1.80). Catalysed by fructan beta-fructosidase: sacC (BMD_1574).
* D-Sorbitol <=> D-Fructose. D-Sorbitol + NAD+ <=> D-Fructose + NADH + H+ (R00875, EC 1.1.1.14). Catalysed by L-iditol 2-dehydrogenase: gutB (BMD_3588).
* alpha-D-Glucose <=> D-Fructose (R00878, EC 5.3.1.5). Catalysed by xylose isomerase: xylA (BMD_1858).
* D-Allose 6-phosphate <=> D-Allulose 6-phosphate (R09030, EC 5.3.1.6). Catalysed by ribose 5-phosphate isomerase B: rpiB (BMD_5148).
* L-Fucose => L-Fucono-1,5-lactone. L-Fucose + NAD+ <=> L-Fucono-1,5-lactone + NADH + H+ (R08926, EC 1.1.1.122). Catalysed by D-threo-aldose 1-dehydrogenase: BMD_3834.
* D-Mannitol 1-phosphate <=> D-Fructose 6-phosphate. D-Mannitol 1-phosphate + NAD+ <=> D-Fructose 6-phosphate + NADH + H+ (R00758, EC 1.1.1.17). Catalysed by mannitol-1-phosphate 5-dehydrogenase: BMD_0198.
* Mannitol => D-Mannitol 1-phosphate. Protein N(pi)-phospho-L-histidine + Mannitol <=> Protein histidine + D-Mannitol 1-phosphate (R02704, EC 2.7.1.197). Catalysed by mannitol PTS system EIICBA or EIICB component: BMD_0196.

## Compounds on the reference map, across all species
D-Fructose 6-phosphate; D-Fructose; GDP-mannose; Glycerone phosphate; D-Glyceraldehyde 3-phosphate; D-Mannose; (S)-Lactate; L-Sorbose; alpha-D-Glucose; D-Mannose 6-phosphate; GDP-L-fucose; D-Fructose 1,6-bisphosphate; Mannitol; (S)-Lactaldehyde; Mannan; L-Rhamnose; D-Glyceraldehyde; D-Mannose 1-phosphate; D-Mannitol 1-phosphate; beta-D-Fructose 2,6-bisphosphate; D-Sorbitol; L-Rhamnulose; GDP-D-mannuronate; L-Fucose; D-Fructose 1-phosphate; Sorbitol 6-phosphate; L-Fuculose 1-phosphate; L-Rhamnulose 1-phosphate; GDP-4-dehydro-6-deoxy-D-mannose; Fructan; D-Allose; L-Fuconate; L-Fuculose; (Alginate)n; L-Rhamnonate; L-Rhamnofuranose; 1,4-beta-D-Mannan; Sorbose 1-phosphate; D-Allose 6-phosphate; GDP-6-deoxy-D-talose; L-Fucose 1-phosphate; L-Rhamnono-1,4-lactone; GDP-6-deoxy-D-mannose; beta-D-Fructose 2-phosphate; 2-Dehydro-3-deoxy-L-fuconate; 2-Dehydro-3-deoxy-L-rhamnonate; (beta-D-Mannuronate)n; Oligouronide with 4-deoxy-alpha-L-erythro-hex-4-enopyranuronosyl group; ADP-mannose; 2-(alpha-D-Mannosyl)-3-phosphoglycerate; 2-O-(alpha-D-Mannosyl)-D-glycerate; L-Fucono-1,5-lactone; D-Allulose 6-phosphate; 2,4-Diketo-3-deoxy-L-fuconate; beta-L-Fucopyranose

## Related pathways
* Glycolysis / Gluconeogenesis; Galactose metabolism; Ascorbate and aldarate metabolism; Amino sugar and nucleotide sugar metabolism; Pyruvate metabolism
